A KEGG organism pathway
Organism: Xenorhabdus griffiniae (Prokaryotes > Bacteria > Enterobacteria > Xenorhabdus)
The steps and any description are KEGG's general ones. This genome's genes are matched to them by orthology.
Only part of this genome's gene assignments is listed here. (part 2 of 2)

[Further reactions]
* (S)-Malate <=> Glyoxylate. (S)-Malate + CoA <=> Acetyl-CoA + H2O + Glyoxylate (R00472, EC 2.3.3.9). Catalysed by malate synthase: aceB (QL128_03350).
* Pyruvate <=> Phosphoenolpyruvate. ATP + Pyruvate <=> ADP + Phosphoenolpyruvate (R00200, EC 2.7.1.40). Catalysed by pyruvate kinase: pykF (QL128_09370), pyk (QL128_10770).
* Pyruvate <=> Acetyl-CoA. Pyruvate + CoA + NAD+ <=> Acetyl-CoA + CO2 + NADH + H+ (R00209, EC 1.2.1.104). Catalysed by pyruvate dehydrogenase E1 component: aceE (QL128_04535); dihydrolipoyl dehydrogenase: lpdA (QL128_04545); pyruvate dehydrogenase E2 component (dihydrolipoyllysine-residue acetyltransferase): aceF (QL128_04540).
* Pyruvate <=> Acetyl-CoA. Acetyl-CoA + Formate <=> CoA + Pyruvate (R00212, EC 2.3.1.54). Catalysed by formate C-acetyltransferase: pflB (QL128_12685).
* Pyruvate + Succinate semialdehyde <=> 2,4-Dihydroxyhept-2-enedioate. Succinate semialdehyde + Pyruvate <=> 2,4-Dihydroxyhept-2-enedioate (R01647, EC 4.1.2.52). Catalysed by 4-hydroxy-2-oxoheptanedioate aldolase: hpaI (QL128_15715).
* Succinate semialdehyde <=> Succinate. Succinate semialdehyde + NAD+ + H2O <=> Succinate + NADH + H+ (R00713, EC 1.2.1.16). Catalysed by succinate-semialdehyde dehydrogenase / glutarate-semialdehyde dehydrogenase: QL128_15705.
* Succinate semialdehyde <=> Succinate. Succinate semialdehyde + NADP+ + H2O <=> Succinate + NADPH + H+ (R00714, EC 1.2.1.16, 1.2.1.79). Catalysed by succinate-semialdehyde dehydrogenase / glutarate-semialdehyde dehydrogenase: QL128_15705.
* (S)-3-Hydroxybutanoyl-CoA <=> Acetoacetyl-CoA. (S)-3-Hydroxybutanoyl-CoA + NADP+ <=> Acetoacetyl-CoA + NADPH + H+ (R01976, EC 1.1.1.157). Catalysed by 3-hydroxybutyryl-CoA dehydrogenase: QL128_00575.
* L-Glutamate <=> L-Glutamine. 2 L-Glutamate + NADP+ <=> L-Glutamine + 2-Oxoglutarate + NADPH + H+ (R00114, EC 1.4.1.13). Catalysed by glutamate synthase (NADPH) large chain: gltB; glutamate synthase (NADPH) small chain: QL128_02495.
* 2-Oxoglutarate <=> Succinyl-CoA. 2-Oxoglutarate + CoA + NAD+ <=> Succinyl-CoA + CO2 + NADH + H+ (R08549, EC 1.2.1.105). Catalysed by 2-oxoglutarate dehydrogenase E1 component: sucA (QL128_13370); dihydrolipoyl dehydrogenase: lpdA; 2-oxoglutarate dehydrogenase E2 component (dihydrolipoamide succinyltransferase): odhB (QL128_13365).
* 4-Aminobutanoate <=> Succinate semialdehyde. 4-Aminobutanoate + 2-Oxoglutarate <=> Succinate semialdehyde + L-Glutamate (R01648, EC 2.6.1.19). Catalysed by 4-aminobutyrate aminotransferase: QL128_10190.
* L-Glutamate <=> L-Glutamyl-tRNA(Glu). tRNA(Glu) + L-Glutamate + ATP <=> L-Glutamyl-tRNA(Glu) + Diphosphate + AMP (R05578, EC 6.1.1.17). Catalysed by glutamyl-tRNA synthetase: gltX (QL128_06675).
* L-Glutamyl-tRNA(Glu) <=> (S)-4-Amino-5-oxopentanoate. L-Glutamyl-tRNA(Glu) + NADPH + H+ <=> (S)-4-Amino-5-oxopentanoate + tRNA(Glu) + NADP+ (R04109, EC 1.2.1.70). Catalysed by glutamyl-tRNA reductase: hemA (QL128_11145).
* (S)-4-Amino-5-oxopentanoate <=> 5-Aminolevulinate. 5-Aminolevulinate <=> (S)-4-Amino-5-oxopentanoate (R02272, EC 5.4.3.8). Catalysed by glutamate-1-semialdehyde 2,1-aminomutase: QL128_02800, hemL (QL128_04315).
* 5-Aminolevulinate <=> Porphobilinogen. 2 5-Aminolevulinate <=> Porphobilinogen + 2 H2O (R00036, EC 4.2.1.24). Catalysed by porphobilinogen synthase: hemB (QL128_03585).
* Porphobilinogen <=> Hydroxymethylbilane. 4 Porphobilinogen + H2O <=> Hydroxymethylbilane + 4 Ammonia (R00084, EC 2.5.1.61). Catalysed by hydroxymethylbilane synthase: hemC (QL128_19610).
* Hydroxymethylbilane <=> Uroporphyrinogen III. Hydroxymethylbilane <=> Uroporphyrinogen III + H2O (R03165, EC 4.2.1.75). Catalysed by uroporphyrinogen-III synthase: hemD (QL128_19615).
* Uroporphyrinogen III <=> Precorrin 2. 2 S-Adenosyl-L-methionine + Uroporphyrinogen III <=> 2 S-Adenosyl-L-homocysteine + Precorrin 2 (R03194, EC 2.1.1.107). Catalysed by uroporphyrin-III C-methyltransferase / precorrin-2 dehydrogenase / sirohydrochlorin ferrochelatase: cysG (QL128_03730); uroporphyrin-III C-methyltransferase: cobA (QL128_04825); uroporphyrin-III C-methyltransferase: hemX (QL128_19620).
* Precorrin 2 <=> Sirohydrochlorin. Precorrin 2 + NAD+ <=> Sirohydrochlorin + NADH + H+ (R03947, EC 1.3.1.76). Catalysed by uroporphyrin-III C-methyltransferase / precorrin-2 dehydrogenase / sirohydrochlorin ferrochelatase: cysG.
* Isocitrate <=> Glyoxylate. Isocitrate <=> Succinate + Glyoxylate (R00479, EC 4.1.3.1). Catalysed by isocitrate/methylisocitrate lyase: aceA.
* 3-Phospho-D-glycerate <=> 3-Phosphonooxypyruvate. 3-Phospho-D-glycerate + NAD+ <=> 3-Phosphonooxypyruvate + NADH + H+ (R01513, EC 1.1.1.95). Catalysed by D-3-phosphoglycerate dehydrogenase / 2-oxoglutarate reductase: serA (QL128_04620).
* Glycerone phosphate <=> Methylglyoxal. Glycerone phosphate <=> Methylglyoxal + Orthophosphate (R01016, EC 4.2.3.3). Catalysed by methylglyoxal synthase: mgsA (QL128_12395).
* D-Ribose 5-phosphate <=> 5-Phospho-alpha-D-ribose 1-diphosphate. ATP + D-Ribose 5-phosphate <=> AMP + 5-Phospho-alpha-D-ribose 1-diphosphate (R01049, EC 2.7.6.1). Catalysed by ribose-phosphate pyrophosphokinase: prs (QL128_11160).
* L-Serine <=> O-Acetyl-L-serine. L-Serine + Acetyl-CoA <=> O-Acetyl-L-serine + CoA (R00586, EC 2.3.1.30). Catalysed by serine O-acetyltransferase: cysE (QL128_20540).
* Hydrogen sulfide + O-Acetyl-L-serine <=> Acetate + L-Cysteine. O-Acetyl-L-serine + Hydrogen sulfide <=> L-Cysteine + Acetate (R00897, EC 2.5.1.47). Catalysed by cysteine synthase: cysK (QL128_06630), QL128_16680.
* L-Serine <=> 5,10-Methylenetetrahydromethanopterin. L-Serine + 5,6,7,8-Tetrahydromethanopterin <=> 5,10-Methylenetetrahydromethanopterin + Glycine + H2O (R09099, EC 2.1.2.1). Catalysed by glycine hydroxymethyltransferase: glyA.
* 2-Phospho-D-glycerate <=> 3-Phospho-D-glycerate (R01518, EC 5.4.2.11). Catalysed by 2,3-bisphosphoglycerate-dependent phosphoglycerate mutase: gpmA (QL128_13275); 2,3-bisphosphoglycerate-dependent phosphoglycerate mutase: gpmB (QL128_17405).
* alpha-D-Glucose 6-phosphate <=> beta-D-Fructose 6-phosphate (R02740, EC 5.3.1.9). Catalysed by glucose-6-phosphate isomerase: pgi.
* 2,5-Dihydroxybenzoate <=> Maleylpyruvate. 2,5-Dihydroxybenzoate + Oxygen <=> Maleylpyruvate (R02656, EC 1.13.11.4). Catalysed by gentisate 1,2-dioxygenase: QL128_02885.
* 4-Hydroxybenzoate <=> Phenol. 4-Hydroxybenzoate <=> Phenol + CO2 (R01238, EC 4.1.1.61). Catalysed by flavin prenyltransferase: QL128_06970.
* Formate <=> CO2. Formate + NAD+ <=> H+ + CO2 + NADH (R00519, EC 1.17.1.9). Catalysed by formate dehydrogenase major subunit: fdnG (QL128_20875); formate dehydrogenase iron-sulfur subunit: fdxH (QL128_20870); formate dehydrogenase subunit gamma: fdoI (QL128_20865).
* 4-Hydroxybenzoate <=> 4-Hydroxybenzoyl-CoA. 4-Hydroxybenzoyl-CoA + H2O <=> 4-Hydroxybenzoate + CoA (R01301, EC 3.1.2.23). Catalysed by 4-hydroxybenzoyl-CoA thioesterase: QL128_02875.
* S-(Hydroxymethyl)glutathione <=> S-Formylglutathione. S-(Hydroxymethyl)glutathione + NAD+ <=> S-Formylglutathione + NADH + H+ (R06983, EC 1.1.1.284). Catalysed by S-(hydroxymethyl)glutathione dehydrogenase / alcohol dehydrogenase: QL128_11510.
* S-Formylglutathione <=> Formate. S-Formylglutathione + H2O <=> Formate + Glutathione (R00527, EC 3.1.2.12). Catalysed by S-formylglutathione hydrolase: fghA (QL128_11515).
* D-Gluconic acid <=> 6-Phospho-D-gluconate. ATP + D-Gluconic acid <=> ADP + 6-Phospho-D-gluconate (R01737, EC 2.7.1.12). Catalysed by gluconokinase: gntK (QL128_02975).
* L-Aspartate 4-semialdehyde <=> (2S,4S)-4-Hydroxy-2,3,4,5-tetrahydrodipicolinate. L-Aspartate 4-semialdehyde + Pyruvate <=> (2S,4S)-4-Hydroxy-2,3,4,5-tetrahydrodipicolinate + H2O (R10147, EC 4.3.3.7). Catalysed by 4-hydroxy-tetrahydrodipicolinate synthase: dapA (QL128_08020).
* 2-Oxohept-3-enedioate <=> 2,4-Dihydroxyhept-2-enedioate. 2-Oxohept-3-enedioate + H2O <=> 2,4-Dihydroxyhept-2-enedioate (R04132, EC 4.2.1.-). Catalysed by 2-oxo-hept-3-ene-1,7-dioate hydratase: hpaH (QL128_15710).
* 3-Hydroxypimeloyl-CoA <=> 3-Oxopimeloyl-CoA. 3-Hydroxypimeloyl-CoA + NAD+ <=> 3-Oxopimeloyl-CoA + NADH + H+ (R05305, EC 1.1.1.35). Catalysed by 3-hydroxyacyl-CoA dehydrogenase / enoyl-CoA hydratase / 3-hydroxybutyryl-CoA epimerase: fadJ; 3-hydroxyacyl-CoA dehydrogenase / enoyl-CoA hydratase / 3-hydroxybutyryl-CoA epimerase / enoyl-CoA isomerase: fadB.
* 3-Oxopimeloyl-CoA <=> Glutaryl-CoA. 3-Oxopimeloyl-CoA + CoA <=> Glutaryl-CoA + Acetyl-CoA (R05586, EC 2.3.1.16). Catalysed by acetyl-CoA acyltransferase: fadA, fadI.
* Ammonia <=> L-Glutamine. ATP + L-Glutamate + Ammonia <=> ADP + Orthophosphate + L-Glutamine (R00253, EC 6.3.1.2). Catalysed by glutamine synthetase: glnA (QL128_00910).
* 3'-Phosphoadenylyl sulfate <=> Adenylyl sulfate. 3'-Phosphoadenylyl sulfate + H2O <=> Adenylyl sulfate + Orthophosphate (R00508, EC 3.1.3.7). Catalysed by 3'(2'), 5'-bisphosphate nucleotidase: cysQ (QL128_19275).
* O-Succinyl-L-homoserine + Hydrogen sulfide <=> L-Homocysteine + Succinate (R01288, EC 2.5.1.48). Catalysed by cystathionine gamma-synthase: metB (QL128_20295).
* Anthraniloyl-CoA <=> 2-Amino-5-oxocyclohex-1-enecarbonyl-CoA. Anthraniloyl-CoA + Oxygen + 2 NADH + 2 H+ <=> 2-Amino-5-oxocyclohex-1-enecarbonyl-CoA + H2O + 2 NAD+ (R03998, EC 1.14.13.40). Catalysed by anthraniloyl-CoA monooxygenase: QL128_02880.
* Anthraniloyl-CoA <=> 2-Amino-5-oxocyclohex-1-enecarbonyl-CoA. Anthraniloyl-CoA + Oxygen + 2 NADPH + 2 H+ <=> 2-Amino-5-oxocyclohex-1-enecarbonyl-CoA + H2O + 2 NADP+ (R03999, EC 1.14.13.40). Catalysed by anthraniloyl-CoA monooxygenase: QL128_02880.
* Thiosulfate <=> Sulfite. Thiosulfate + Cyanide ion <=> Sulfite + Thiocyanate (R01931, EC 2.8.1.1). Catalysed by thiosulfate/3-mercaptopyruvate sulfurtransferase: sseA (QL128_13095); thiosulfate sulfurtransferase: glpE (QL128_00695).
* D-Glucose 1-phosphate <=> UDP-glucose. UTP + D-Glucose 1-phosphate <=> Diphosphate + UDP-glucose (R00289, EC 2.7.7.9). Catalysed by UTP--glucose-1-phosphate uridylyltransferase: galU (QL128_09795).
* UDP-glucose <=> UDP-glucuronate. UDP-glucose + H2O + 2 NAD+ <=> UDP-glucuronate + 2 NADH + 2 H+ (R00286, EC 1.1.1.22). Catalysed by UDPglucose 6-dehydrogenase: QL128_09800.
* O-Phospho-L-serine <=> L-Serine. O-Phospho-L-serine + H2O <=> L-Serine + Orthophosphate (R00582, EC 3.1.3.3). Catalysed by phosphoserine phosphatase: serB (QL128_17355).
* (R)-Lactate <=> Pyruvate. (R)-Lactate + NAD+ <=> Pyruvate + NADH + H+ (R00704, EC 1.1.1.28). Catalysed by D-lactate dehydrogenase (quinone): dld (QL128_07580); D-lactate dehydrogenase: QL128_10655.
* Ethanol <=> Acetaldehyde. Ethanol + NAD+ <=> Acetaldehyde + NADH + H+ (R00754, EC 1.1.1.1). Catalysed by S-(hydroxymethyl)glutathione dehydrogenase / alcohol dehydrogenase: QL128_11510; acetaldehyde dehydrogenase / alcohol dehydrogenase: adhE; alcohol dehydrogenase: yiaY (QL128_12895).
* D-Fructose 1-phosphate <=> Glycerone phosphate. D-Fructose 1-phosphate <=> Glycerone phosphate + D-Glyceraldehyde (R02568, EC 4.1.2.13). Catalysed by fructose-bisphosphate aldolase, class II: fbaA; fructose-bisphosphate aldolase, class I: fbaB.
* D-Glucose 1-phosphate <=> alpha-D-Glucose. D-Glucose 1-phosphate + H2O <=> alpha-D-Glucose + Orthophosphate (R00947, EC 3.1.3.10). Catalysed by glucose-1-phosphatase: yihX (QL128_00930).
* beta-D-Glucose <=> beta-D-Glucose 6-phosphate. ATP + beta-D-Glucose <=> ADP + beta-D-Glucose 6-phosphate (R01600, EC 2.7.1.2). Catalysed by glucokinase: glk (QL128_03500).
* alpha-D-Glucose <=> alpha-D-Glucose 6-phosphate. ATP + alpha-D-Glucose <=> ADP + alpha-D-Glucose 6-phosphate (R01786, EC 2.7.1.2). Catalysed by glucokinase: glk.
* D-Glucose 1-phosphate <=> alpha-D-Glucose 6-phosphate (R00959, EC 5.4.2.2). Catalysed by phosphoglucomutase: pgm (QL128_13455).
* Butanal <=> Butanoyl-CoA. Butanal + CoA + NAD+ <=> Butanoyl-CoA + NADH + H+ (R01172, EC 1.2.1.10). Catalysed by acetaldehyde dehydrogenase / alcohol dehydrogenase: adhE.
* myo-Inositol <=> 2,4,6/3,5-Pentahydroxycyclohexanone. myo-Inositol + NAD+ <=> 2,4,6/3,5-Pentahydroxycyclohexanone + NADH + H+ (R01183, EC 1.1.1.18). Catalysed by myo-inositol 2-dehydrogenase / D-chiro-inositol 1-dehydrogenase: iolG (QL128_15635).
* 2,4,6/3,5-Pentahydroxycyclohexanone <=> 3D-3,5/4-Trihydroxycyclohexane-1,2-dione. 2,4,6/3,5-Pentahydroxycyclohexanone <=> 3D-3,5/4-Trihydroxycyclohexane-1,2-dione + H2O (R02782, EC 4.2.1.44). Catalysed by inosose dehydratase: iolE (QL128_15620).
* 3D-3,5/4-Trihydroxycyclohexane-1,2-dione <=> 5-Deoxy-D-glucuronate. 3D-3,5/4-Trihydroxycyclohexane-1,2-dione + H2O <=> 5-Deoxy-D-glucuronate (R08603, EC 3.7.1.22). Catalysed by 3D-(3,5/4)-trihydroxycyclohexane-1,2-dione acylhydrolase (decyclizing): iolD (QL128_15645).
* 5-Deoxy-D-glucuronate <=> 2-Deoxy-5-keto-D-gluconic acid (R08503, EC 5.3.1.30). Catalysed by 5-deoxy-glucuronate isomerase: iolB (QL128_15615).
* 2-Deoxy-5-keto-D-gluconic acid <=> 2-Deoxy-5-keto-D-gluconic acid 6-phosphate. 2-Deoxy-5-keto-D-gluconic acid + ATP <=> 2-Deoxy-5-keto-D-gluconic acid 6-phosphate + ADP (R05661, EC 2.7.1.92). Catalysed by 5-dehydro-2-deoxygluconokinase: iolC (QL128_15625).
* Benzoyl phosphate <=> Benzoate. Benzoyl phosphate + H2O <=> Benzoate + Orthophosphate (R01421, EC 3.6.1.7). Catalysed by acylphosphatase: yccX (QL128_12375).
* D-Glucuronate <=> D-Fructuronate (R01482, EC 5.3.1.12). Catalysed by glucuronate isomerase: uxaC.
* Pyridoxamine <=> Pyridoxal. Pyridoxamine + H2O + Oxygen <=> Pyridoxal + Ammonia + Hydrogen peroxide (R01710, EC 1.4.3.5). Catalysed by pyridoxamine 5'-phosphate oxidase: pdxH (QL128_09460).
* Pyridoxine <=> Pyridoxal. Pyridoxine + Oxygen <=> Pyridoxal + Hydrogen peroxide (R01711, EC 1.4.3.5). Catalysed by pyridoxamine 5'-phosphate oxidase: pdxH.
* L-Homoserine <=> O-Phospho-L-homoserine. ATP + L-Homoserine <=> ADP + O-Phospho-L-homoserine (R01771, EC 2.7.1.39). Catalysed by homoserine kinase: thrB (QL128_17430).
* O-Phospho-L-homoserine <=> L-Threonine. O-Phospho-L-homoserine + H2O <=> L-Threonine + Orthophosphate (R01466, EC 4.2.3.1). Catalysed by threonine synthase: thrC (QL128_17435).
* L-Homoserine <=> L-Aspartate 4-semialdehyde. L-Homoserine + NAD+ <=> L-Aspartate 4-semialdehyde + NADH + H+ (R01773, EC 1.1.1.3). Catalysed by bifunctional aspartokinase / homoserine dehydrogenase 1: thrA; bifunctional aspartokinase / homoserine dehydrogenase 2: QL128_20290.
* L-Homoserine <=> L-Aspartate 4-semialdehyde. L-Homoserine + NADP+ <=> L-Aspartate 4-semialdehyde + NADPH + H+ (R01775, EC 1.1.1.3). Catalysed by bifunctional aspartokinase / homoserine dehydrogenase 1: thrA; bifunctional aspartokinase / homoserine dehydrogenase 2: QL128_20290.
* L-Homoserine <=> O-Succinyl-L-homoserine. Succinyl-CoA + L-Homoserine <=> CoA + O-Succinyl-L-homoserine (R01777, EC 2.3.1.46). Catalysed by homoserine O-succinyltransferase/O-acetyltransferase: metA (QL128_03345).
* D-Mannonate <=> D-Fructuronate. D-Mannonate + NAD+ <=> D-Fructuronate + NADH + H+ (R02454, EC 1.1.1.57). Catalysed by fructuronate reductase: QL128_18415.
* 4-Hydroxyphenylacetate <=> 3,4-Dihydroxyphenylacetate. 4-Hydroxyphenylacetate + Oxygen + NADH + H+ <=> 3,4-Dihydroxyphenylacetate + NAD+ + H2O (R02698, EC 1.14.14.9). Catalysed by 4-hydroxyphenylacetate 3-monooxygenase: hpaB (QL128_15730), QL128_19385; flavin reductase (NADH): hpaC (QL128_15735).
* N-Succinyl-LL-2,6-diaminoheptanedioate <=> LL-2,6-Diaminoheptanedioate. N-Succinyl-LL-2,6-diaminoheptanedioate + H2O <=> Succinate + LL-2,6-Diaminoheptanedioate (R02734, EC 3.5.1.18). Catalysed by succinyl-diaminopimelate desuccinylase: dapE (QL128_08060).
* LL-2,6-Diaminoheptanedioate <=> meso-2,6-Diaminoheptanedioate (R02735, EC 5.1.1.7). Catalysed by diaminopimelate epimerase: dapF (QL128_19590).
* meso-2,6-Diaminoheptanedioate <=> L-Lysine. meso-2,6-Diaminoheptanedioate <=> L-Lysine + CO2 (R00451, EC 4.1.1.20). Catalysed by diaminopimelate decarboxylase: lysA (QL128_14480).
* L-Fuculose 1-phosphate <=> (S)-Lactaldehyde + Glycerone phosphate. L-Fuculose 1-phosphate <=> Glycerone phosphate + (S)-Lactaldehyde (R02262, EC 4.1.2.17). Catalysed by L-fuculose-phosphate aldolase: QL128_06715.
* 2-Carboxy-2,5-dihydro-5-oxofuran-2-acetate <=> 2-Oxo-2,3-dihydrofuran-5-acetate. 2-Carboxy-2,5-dihydro-5-oxofuran-2-acetate <=> 2-Oxo-2,3-dihydrofuran-5-acetate + CO2 (R03470, EC 4.1.1.44). Catalysed by 4-carboxymuconolactone decarboxylase: QL128_02145.
* 7-Methyl-3-oxo-6-octenoyl-CoA <=> 5-Methylhex-4-enoyl-CoA + Acetyl-CoA. 7-Methyl-3-oxo-6-octenoyl-CoA + CoA <=> 5-Methylhex-4-enoyl-CoA + Acetyl-CoA (R08091, EC 2.3.1.16). Catalysed by acetyl-CoA acyltransferase: fadA, fadI.
* (2E)-5-Methylhexa-2,4-dienoyl-CoA <=> 3-Hydroxy-5-methylhex-4-enoyl-CoA. (2E)-5-Methylhexa-2,4-dienoyl-CoA + H2O <=> 3-Hydroxy-5-methylhex-4-enoyl-CoA (R08093, EC 4.2.1.17). Catalysed by enoyl-CoA hydratase: paaF; 3-hydroxyacyl-CoA dehydrogenase / enoyl-CoA hydratase / 3-hydroxybutyryl-CoA epimerase: fadJ; 3-hydroxyacyl-CoA dehydrogenase / enoyl-CoA hydratase / 3-hydroxybutyryl-CoA epimerase / enoyl-CoA isomerase: fadB.
* 3-Hydroxy-5-methylhex-4-enoyl-CoA <=> 5-Methyl-3-oxo-4-hexenoyl-CoA. 3-Hydroxy-5-methylhex-4-enoyl-CoA + NAD+ <=> 5-Methyl-3-oxo-4-hexenoyl-CoA + NADH + H+ (R08094, EC 1.1.1.35). Catalysed by 3-hydroxyacyl-CoA dehydrogenase / enoyl-CoA hydratase / 3-hydroxybutyryl-CoA epimerase: fadJ; 3-hydroxyacyl-CoA dehydrogenase / enoyl-CoA hydratase / 3-hydroxybutyryl-CoA epimerase / enoyl-CoA isomerase: fadB.
* 5-Methyl-3-oxo-4-hexenoyl-CoA <=> 3-Methylcrotonyl-CoA. 5-Methyl-3-oxo-4-hexenoyl-CoA + CoA <=> 3-Methylcrotonyl-CoA + Acetyl-CoA (R08095, EC 2.3.1.16). Catalysed by acetyl-CoA acyltransferase: fadA, fadI.
* O-Phospho-L-serine <=> 3-Phosphonooxypyruvate. O-Phospho-L-serine + 2-Oxoglutarate <=> 3-Phosphonooxypyruvate + L-Glutamate (R04173, EC 2.6.1.52). Catalysed by phosphoserine aminotransferase: serC (QL128_12660).
* 2,3,4,5-Tetrahydrodipicolinate <=> (2S,4S)-4-Hydroxy-2,3,4,5-tetrahydrodipicolinate. 2,3,4,5-Tetrahydrodipicolinate + NAD+ + H2O <=> (2S,4S)-4-Hydroxy-2,3,4,5-tetrahydrodipicolinate + NADH + H+ (R04198, EC 1.17.1.8). Catalysed by 4-hydroxy-tetrahydrodipicolinate reductase: dapB (QL128_17540).
* 2,3,4,5-Tetrahydrodipicolinate <=> (2S,4S)-4-Hydroxy-2,3,4,5-tetrahydrodipicolinate. 2,3,4,5-Tetrahydrodipicolinate + NADP+ + H2O <=> (2S,4S)-4-Hydroxy-2,3,4,5-tetrahydrodipicolinate + NADPH + H+ (R04199, EC 1.17.1.8). Catalysed by 4-hydroxy-tetrahydrodipicolinate reductase: dapB.
* 2,3,4,5-Tetrahydrodipicolinate <=> N-Succinyl-2-L-amino-6-oxoheptanedioate. Succinyl-CoA + 2,3,4,5-Tetrahydrodipicolinate + H2O <=> CoA + N-Succinyl-2-L-amino-6-oxoheptanedioate (R04365, EC 2.3.1.117). Catalysed by 2,3,4,5-tetrahydropyridine-2,6-dicarboxylate N-succinyltransferase: dapD (QL128_03165).
* N-Succinyl-LL-2,6-diaminoheptanedioate <=> N-Succinyl-2-L-amino-6-oxoheptanedioate. N-Succinyl-LL-2,6-diaminoheptanedioate + 2-Oxoglutarate <=> N-Succinyl-2-L-amino-6-oxoheptanedioate + L-Glutamate (R04475, EC 2.6.1.17). Catalysed by acetylornithine/N-succinyldiaminopimelate aminotransferase: QL128_01565.
* Chloroacetaldehyde <=> Chloroacetic acid. Chloroacetaldehyde + NAD+ + H2O <=> Chloroacetic acid + NADH + H+ (R05286, EC 1.2.1.3). Catalysed by aldehyde dehydrogenase (NAD+): QL128_04230.
* trans-3-Chloro-2-propene-1-ol <=> trans-3-Chloroallyl aldehyde. trans-3-Chloro-2-propene-1-ol + NAD+ <=> trans-3-Chloroallyl aldehyde + NADH + H+ (R05233, EC 1.1.1.1). Catalysed by S-(hydroxymethyl)glutathione dehydrogenase / alcohol dehydrogenase: QL128_11510; acetaldehyde dehydrogenase / alcohol dehydrogenase: adhE; alcohol dehydrogenase: yiaY.
* trans-3-Chloroallyl aldehyde <=> trans-3-Chloroacrylic acid. trans-3-Chloroallyl aldehyde + H2O <=> trans-3-Chloroacrylic acid + 2 H+ (R05237, EC 1.2.1.3). Catalysed by aldehyde dehydrogenase (NAD+): QL128_04230.
* cis-3-Chloro-2-propene-1-ol <=> cis-3-Chloroallyl aldehyde. cis-3-Chloro-2-propene-1-ol + NAD+ <=> cis-3-Chloroallyl aldehyde + NADH + H+ (R05234, EC 1.1.1.1). Catalysed by S-(hydroxymethyl)glutathione dehydrogenase / alcohol dehydrogenase: QL128_11510; acetaldehyde dehydrogenase / alcohol dehydrogenase: adhE; alcohol dehydrogenase: yiaY.
* cis-3-Chloroallyl aldehyde <=> cis-3-Chloroacrylic acid. cis-3-Chloroallyl aldehyde + H2O <=> cis-3-Chloroacrylic acid + 2 H+ (R05238, EC 1.2.1.3). Catalysed by aldehyde dehydrogenase (NAD+): QL128_04230.
* Phenylacetaldehyde <=> Phenylacetic acid. Phenylacetaldehyde + NAD+ + H2O <=> Phenylacetic acid + NADH + H+ (R02536, EC 1.2.1.39). Catalysed by phenylacetaldehyde dehydrogenase: QL128_17675.
* Benzoylacetyl-CoA <=> Benzoyl-CoA. Benzoylacetyl-CoA + CoA <=> Benzoyl-CoA + Acetyl-CoA (R05506, EC 2.3.1.16). Catalysed by acetyl-CoA acyltransferase: fadA, fadI.
* D-Mannonate <=> 2-Dehydro-3-deoxy-D-gluconate. D-Mannonate <=> 2-Dehydro-3-deoxy-D-gluconate + H2O (R05606, EC 4.2.1.8). Catalysed by mannonate dehydratase: uxuA (QL128_18410).
* N-Cyclohexylformamide <=> Cyclohexyl isocyanide. N-Cyclohexylformamide <=> Cyclohexyl isocyanide + H2O (R05771, EC 4.2.1.103). Catalysed by cyclohexyl-isocyanide hydratase: QL128_02620.
* 1-Hydroxymethylnaphthalene <=> 1-Naphthaldehyde. 1-Hydroxymethylnaphthalene + NAD+ <=> 1-Naphthaldehyde + NADH + H+ (R06917, EC 1.1.1.1). Catalysed by S-(hydroxymethyl)glutathione dehydrogenase / alcohol dehydrogenase: QL128_11510; acetaldehyde dehydrogenase / alcohol dehydrogenase: adhE; alcohol dehydrogenase: yiaY.
* (2-Naphthyl)methanol <=> 2-Naphthaldehyde. (2-Naphthyl)methanol + NAD+ <=> 2-Naphthaldehyde + NADH + H+ (R06927, EC 1.1.1.1). Catalysed by S-(hydroxymethyl)glutathione dehydrogenase / alcohol dehydrogenase: QL128_11510; acetaldehyde dehydrogenase / alcohol dehydrogenase: adhE; alcohol dehydrogenase: yiaY.
* Phenylacetonitrile <=> Phenylacetic acid. Phenylacetonitrile + 2 H2O <=> Phenylacetic acid + Ammonia (R07855, EC 3.5.5.1). Catalysed by nitrilase: QL128_02895.
* Benzonitrile <=> Benzoate. Benzonitrile + 2 H2O <=> Benzoate + Ammonia (R05591, EC 3.5.5.1). Catalysed by nitrilase: QL128_02895.
* 1D-chiro-Inositol <=> 1-Keto-D-chiro-inositol. 1D-chiro-Inositol + NAD+ <=> 1-Keto-D-chiro-inositol + NADH + H+ (R09951, EC 1.1.1.369). Catalysed by myo-inositol 2-dehydrogenase / D-chiro-inositol 1-dehydrogenase: iolG.
* 3,24-Dioxocholest-4-en-26-oyl-CoA <=> 3-Oxochol-4-en-24-oyl-CoA. 3,24-Dioxocholest-4-en-26-oyl-CoA + CoA <=> 3-Oxochol-4-en-24-oyl-CoA + Propanoyl-CoA (R13467, EC 2.3.1.16). Catalysed by acetyl-CoA acyltransferase: fadA, fadI.
* 3,22-Dioxochol-4-en-24-oyl-CoA <=> 3-Oxopregnene-20-carboxyl-CoA. 3,22-Dioxochol-4-en-24-oyl-CoA + CoA <=> 3-Oxopregnene-20-carboxyl-CoA + Acetyl-CoA (R13471, EC 2.3.1.16). Catalysed by acetyl-CoA acyltransferase: fadA, fadI.
* 3-[(3aS,4S,5R,7aS)-5-Hydroxy-7a-methyl-1-oxooctahydro-1H-inden-4-yl]-3-oxopropanoyl-CoA <=> (3aS,4S,5R,7aS)-5-Hydroxy-7a-methyl-1-oxooctahydro-1H-indene-4-carboxyl-CoA + Acetyl-CoA. 3-[(3aS,4S,5R,7aS)-5-Hydroxy-7a-methyl-1-oxooctahydro-1H-inden-4-yl]-3-oxopropanoyl-CoA + CoA <=> (3aS,4S,5R,7aS)-5-Hydroxy-7a-methyl-1-oxooctahydro-1H-indene-4-carboxyl-CoA + Acetyl-CoA (R13479, EC 2.3.1.16). Catalysed by acetyl-CoA acyltransferase: fadA, fadI.
* 9-Carboxy-6-methyl-3,7-dioxononanoyl-CoA <=> 7-Carboxy-4-methyl-5-oxoheptanoyl-CoA. 9-Carboxy-6-methyl-3,7-dioxononanoyl-CoA + CoA <=> 7-Carboxy-4-methyl-5-oxoheptanoyl-CoA + Acetyl-CoA (R13483, EC 2.3.1.16). Catalysed by acetyl-CoA acyltransferase: fadA, fadI.

[Other genes on the map]
* fdx (QL128_06465): ferredoxin, 2Fe-2S [K04755]
* sfnG (QL128_11505): dimethyl sulfone monooxygenase SfnG [K17228; EC 1.14.14.35]

This pathway is Microbial metabolism in diverse environments - Xenorhabdus griffiniae.
KEGG pathway xgr01120

[Modules complete in this genome]
* Pentose phosphate pathway (Pentose phosphate cycle) (M00004)
* Pentose phosphate pathway, oxidative phase, glucose-6P => ribulose-5P (M00006)
* Pentose phosphate pathway, non-oxidative phase, fructose-6P => ribose-5P (M00007)
* Assimilatory sulfate reduction, sulfate => H2S (M00176)
* Homoprotocatechuate degradation, homoprotocatechuate => 2-oxohept-3-enedioate (M00533)
* Phosphate acetyltransferase-acetate kinase pathway, acetyl-CoA => acetate (M00579)
* CAM (Crassulacean acid metabolism), dark (M00168)
* Phenylacetate degradation, phenylaxetate => acetyl-CoA/succinyl-CoA (M00878)
* Methylcitrate cycle (M00982)
